KBase model GCF_000154785.2: Cofactor and Prosthetic Group Biosynthesis
Organism: Roseobacter litoralis Och 149
5 reactions and 7 genes.
The model file names no subsystems; reactions are grouped by the subsystem or pathway that their identifiers have in BiGG, VMH, KEGG or MetaCyc, so a group may be only a fragment of its pathway.

1. 2C-methyl-D-erythritol 2,4 cyclodiphosphate dehydratase (rxn05293_c0)
   NADH + H+ + 2-C-methyl-D-erythritol2-4-cyclodiphosphate → H2O + NAD + 1-Hydroxy-2-methyl-2-butenyl 4-diphosphate  (cytosol)
   Genes: RLO149_RS07830

2. thiazole phosphate synthesis (rxn09310_c0)
   ATP + L-Tyrosine + L-Cysteine + 1-deoxy-D-xylulose5-phosphate → H2O + CO2 + PPi + AMP + L-Alanine + 2 H+ + 4-Methyl-5--2-phosphoethyl-thiazole + 4-Hydroxy-benzylalcohol  (cytosol)
   Genes: RLO149_RS09005 and RLO149_RS22415 and RLO149_RS19240 and RLO149_RS21810 and RLO149_RS19245

3. Cobalt-precorrin-2 C(20)-methyltransferase (rxn04046_c0), EC 2.1.1.151
   S-Adenosyl-L-methionine + 2 H+ + Cobalt-precorrin 2 ⇌ S-Adenosyl-homocysteine + Cobalt-precorrin 3  (cytosol)
   Genes: RLO149_RS03050

4. 4-amino-2-methyl-5-phosphomethylpyrimidine synthetase (rxn08131_c0)
   H2O + NAD + AIR → NADH + 2 Formate + 4 H+ + 4-Amino-5-phosphomethyl-2-methylpyrimidine  (cytosol)

5. S-adenosylmethione:2-demethylmenaquinone methyltransferase (rxn10094_c0)
   S-Adenosyl-L-methionine + 2-Demethylmenaquinone 8 → S-Adenosyl-homocysteine + H+ + Menaquinone 8  (cytosol)

Genes: RLO149_RS07830, RLO149_RS09005, RLO149_RS22415, RLO149_RS19240, RLO149_RS21810, RLO149_RS19245, RLO149_RS03050